reduced_model (LewisLabUCSD/iCHO3K): GLYCOSYLPHOSPHATIDYLINOSITOL (GPI)-ANCHOR BIOSYNTHESIS
Organism: an organism or community that the file does not name
5 reactions and 4 genes.

1. GlcN-acylPI mannosyltransferase, endoplasmic reticulum
   Dolichyl phosphate D-mannose + glucosaminyl-acylphosphatidylinositol → proton + dolichyl phosphate(2-) + mannosyl-glucosaminyl-acylphosphatidylinositiol (H2)  (endoplasmic reticulum)
   Genes: (100764842) and (100761026)

2. H2 mannosyltransferase, endoplasmic reticulum
   Dolichyl phosphate D-mannose + mannosyl-glucosaminyl-acylphosphatidylinositiol (H2) → proton + dolichyl phosphate(2-) + dimannosyl-glucosaminyl-acylphosphatidylinositol (H3)  (endoplasmic reticulum)
   Genes: 100770177

3. H3 mannosyltransferase, endoplasmic reticulum
   Dolichyl phosphate D-mannose + dimannosyl-glucosaminyl-acylphosphatidylinositol (H3) → proton + dolichyl phosphate(2-) + trimannosyl-glucosaminyl-acylphosphatidylinositol (H4)  (endoplasmic reticulum)
   Genes: 100768002

4. H5 mannosyltransferase, endoplasmic reticulum
   Dolichyl phosphate D-mannose + phosphoethanolaminyl-mannosyl-glucosylaminyl-acylphosphatidylinositol (H5) → proton + (mannosyl),(phosphoethanolaminyl)-mannosyl-glucosylaminyl-acylphosphatidylinositol (B) + dolichyl phosphate(2-)  (endoplasmic reticulum)
   Genes: 100770177

5. B mannosyltransferase, endoplasmic reticulum
   Dolichyl phosphate D-mannose + (mannosyl),(phosphoethanolaminyl)-mannosyl-glucosylaminyl-acylphosphatidylinositol (B) → proton + dolichyl phosphate(2-) + (dimannosyl),(phosphoethanolaminyl)-mannosyl-glucosylaminyl-acylphosphatidylinositol (H6)  (endoplasmic reticulum)
   Genes: 100768002

Genes: 100768002, 100764842, 100761026, 100770177